One subsystem of Path2Models BMID000000140959, a genome-scale metabolic model of Francisella philomiragia subsp. philomiragia (strain ATCC 25017): 19 reactions and 6 genes.
The model assigns no subsystems; reactions are grouped by the KEGG pathway of their KEGG reaction, so a group may be only a fragment of its pathway. Arrows are two-way because the pipeline did not curate directions.

1. dihydrofolate:NAD+ oxidoreductase, EC 1.5.1.3
   H(+) + NADH(2-) + folate <-> dihydrofolate(2-) + NAD(+)  (intracellular)
   Genes: Fphi_0600
   KEGG R02235

2. 5,6,7,8-tetrahydrofolate:NAD+ oxidoreductase, EC 1.5.1.3
   H(+) + NADH(2-) + dihydrofolate(2-) <-> (6S)-5,6,7,8-tetrahydrofolate + NAD(+)  (intracellular)
   Genes: Fphi_0600
   KEGG R00936

3. 5,6,7,8-tetrahydrofolate:NAD+ oxidoreductase, EC 1.5.1.3
   2 H(+) + 2 NADH(2-) + folate <-> (6S)-5,6,7,8-tetrahydrofolate + 2 NAD(+)  (intracellular)
   Genes: Fphi_0600
   KEGG R00937

4. 5,6,7,8-tetrahydrofolate:NADP+ oxidoreductase, EC 1.5.1.3
   H(+) + dihydrofolate(2-) + NADPH <-> NADP(+) + (6S)-5,6,7,8-tetrahydrofolate  (intracellular)
   Genes: Fphi_0600
   KEGG R00939

5. dihydrofolate:NADP+ oxidoreductase, EC 1.5.1.3
   H(+) + NADPH + folate <-> dihydrofolate(2-) + NADP(+)  (intracellular)
   Genes: Fphi_0600
   KEGG R02236

6. 7,8-dihydropteroate:L-glutamate ligase (ADP-forming), EC 6.3.2.12, 6.3.2.17
   H(+) + dihydrofolate(2-) + ADP + phosphate <-> ATP + L-glutamate + 7,8-dihydropteroate  (intracellular)
   Genes: Fphi_0547
   KEGG R02237

7. 2-amino-4-hydroxy-6-hydroxymethyl-7,8-dihydropteridine-diphosphate:4-aminobenzoate 2-amino-4-hydroxydihydropteridine-6-methenyltransferase, EC 2.5.1.15
   2-Amino-4-hydroxy-6-hydroxymethyl-7,8-dihydropteridine diphosphate + 4-aminobenzoate <-> diphosphate(3-) + 7,8-dihydropteroate  (intracellular)
   Genes: Fphi_1795
   KEGG R03067

8. 2-amino-4-hydroxy-6-hydroxymethyl-7,8-dihydropteridine:4-aminobenzoate 2-amino-4-hydroxydihydropteridine-6-methenyltransferase, EC 2.5.1.15
   H2O + 7,8-dihydropteroate <-> 4-aminobenzoate + 2-amino-6-(hydroxymethyl)-7,8-dihydropteridin-4-ol  (intracellular)
   Genes: Fphi_1795
   KEGG R03066

9. ATP:2-amino-4-hydroxy-6-hydroxymethyl-7,8-dihydropteridine 6'-pyrophosphotransferase, EC 2.7.6.3
   H(+) + 2-Amino-4-hydroxy-6-hydroxymethyl-7,8-dihydropteridine diphosphate + AMP <-> ATP + 2-amino-6-(hydroxymethyl)-7,8-dihydropteridin-4-ol  (intracellular)
   Genes: Fphi_1795
   KEGG R03503

10. 2-amino-4-hydroxy-6-(D-erythro-1,2,3-trihydroxypropyl)-7,8-dihydropteridine glycolaldehyde-lyase, EC 4.1.2.25
   7,8-dihydroneopterin <-> glycolaldehyde + 2-amino-6-(hydroxymethyl)-7,8-dihydropteridin-4-ol  (intracellular)
   Genes: Fphi_1794
   KEGG R03504

11. 4-amino-4-deoxychorismate pyruvate-lyase, EC 4.1.3.38
   H(+) + pyruvate + 4-aminobenzoate <-> 4-amino-4-deoxychorismate(1-)  (intracellular)
   Genes: Fphi_1792
   KEGG R05553

12. chorismate:L-glutamine aminotransferase, EC 2.6.1.85
   chorismate(2-) + L-glutamine zwitterion <-> 4-amino-4-deoxychorismate(1-) + L-glutamate  (intracellular)
   Genes: Fphi_1792
   KEGG R01716

13. Tetrahydrofolyl-[Glu](n):L-glutamate gamma-ligase (ADP-forming), EC 6.3.2.17
   Tetrahydrofolyl-[Glu](n) + ATP + L-glutamate <-> Tetrahydrofolyl-[Glu](n) + ADP + phosphate  (intracellular)
   Genes: Fphi_0547
   KEGG R04241

14. Tetrahydrofolate:L-glutamate gamma-ligase (ADP-forming), EC 6.3.2.17
   ATP + (6S)-5,6,7,8-tetrahydrofolate + L-glutamate <-> a tetrahydrofolate-glutamate + ADP + phosphate  (intracellular)
   Genes: Fphi_0547
   KEGG R00942

15. 5,6,7,8-tetrahydrofolate:NADP+ oxidoreductase, EC 1.5.1.3
   2 H(+) + 2 NADPH + folate <-> 2 NADP(+) + (6S)-5,6,7,8-tetrahydrofolate  (intracellular)
   Genes: Fphi_0600
   KEGG R00940

16. 2-Amino-4-hydroxy-6-(erythro-1,2,3-trihydroxypropyl) dihydropteridine triphosphate hydrolase, EC 3.5.4.16
   H(+) + H2O + 7,8-dihydroneopterin 3'-triphosphate(4-) <-> 2,5-Diamino-6-(5'-triphosphoryl-3',4'-trihydroxy-2'-oxopentyl)- amino-4-oxopyrimidine  (intracellular)
   Genes: Fphi_1784
   KEGG R04639

17. 2,5-Diaminopyrimidine nucleoside triphosphate mutase, EC 3.5.4.16
   H(+) + triaminopyrimidine triphosphate <-> 2,5-Diamino-6-(5'-triphosphoryl-3',4'-trihydroxy-2'-oxopentyl)- amino-4-oxopyrimidine  (intracellular)
   Genes: Fphi_1784
   KEGG R05048

18. GTP 8,9-hydrolase, EC 3.5.4.16
   H(+) + H2O + GTP <-> Formamidopyrimidine nucleoside triphosphate  (intracellular)
   Genes: Fphi_1784
   KEGG R00428

19. formamidopyrimidine nucleoside triphosphate amidohydrolase, EC 3.5.4.16
   H2O + Formamidopyrimidine nucleoside triphosphate <-> 2 H(+) + formate + triaminopyrimidine triphosphate  (intracellular)
   Genes: Fphi_1784
   KEGG R05046

Genes: Fphi_0600, Fphi_1792, Fphi_0547, Fphi_1795, Fphi_1794, Fphi_1784

Subsystem: Folate biosynthesis